# Metabolic pathways - Corynebacterium glutamicum SCgG2 (part 5 of 7)
KEGG pathway cgg01100
Organism: Corynebacterium glutamicum SCgG2 (Prokaryotes > Bacteria > Actinomycetota > Corynebacterium)
The steps and any description are KEGG's general ones. This genome's genes are matched to them by orthology.

Further reactions:
Glycine <=> Ammonia. Glycine + Tetrahydrofolate + NAD+ <=> 5,10-Methylenetetrahydrofolate + Ammonia + CO2 + NADH + H+ (R01221, EC 1.4.1.27). Catalysed by dihydrolipoyl dehydrogenase: C629_02200.
3-Ketoglutaryl-[acp] methyl ester <=> 3-Hydroxyglutaryl-[acp] methyl ester. 3-Ketoglutaryl-[acp] methyl ester + NADPH + H+ <=> 3-Hydroxyglutaryl-[acp] methyl ester + NADP+ (R10116, EC 1.1.1.100). Catalysed by 3-oxoacyl-[acyl-carrier protein] reductase: fabG, C629_11740, C629_15120.
3-Ketopimeloyl-[acp] methyl ester <=> 3-Hydroxypimeloyl-[acp] methyl ester. 3-Ketopimeloyl-[acp] methyl ester + NADPH + H+ <=> 3-Hydroxypimeloyl-[acp] methyl ester + NADP+ (R10120, EC 1.1.1.100). Catalysed by 3-oxoacyl-[acyl-carrier protein] reductase: fabG, C629_11740, C629_15120.
2-Methoxy-6-all-trans-polyprenyl-1,4-benzoquinol <=> 5-Methoxy-2-methyl-3-(all-trans-polyprenyl)benzene-1,4-diol. S-Adenosyl-L-methionine + 2-Methoxy-6-all-trans-polyprenyl-1,4-benzoquinol <=> S-Adenosyl-L-homocysteine + 5-Methoxy-2-methyl-3-(all-trans-polyprenyl)benzene-1,4-diol (R09737, EC 2.1.1.201). Catalysed by demethylmenaquinone methyltransferase / 2-methoxy-6-polyprenyl-1,4-benzoquinol methylase: ubiE.
D-Xylulose <=> D-Xylulose 5-phosphate. ATP + D-Xylulose <=> ADP + D-Xylulose 5-phosphate (R01639, EC 2.7.1.17). Catalysed by xylulokinase: C629_00890.
trans-Cinnamate <=> cis-3-(3-Carboxyethenyl)-3,5-cyclohexadiene-1,2-diol. trans-Cinnamate + Oxygen + NADH + H+ <=> cis-3-(3-Carboxyethenyl)-3,5-cyclohexadiene-1,2-diol + NAD+ (R06783, EC 1.14.12.19). Catalysed by 3-phenylpropionate/trans-cinnamate dioxygenase ferredoxin reductase component: C629_00740, C629_03360, C629_06155, C629_13305.
4-Methylbenzyl alcohol <=> p-Tolualdehyde. 4-Methylbenzyl alcohol + NAD+ <=> p-Tolualdehyde + NADH + H+ (R05282, EC 1.1.1.90). Catalysed by aryl-alcohol dehydrogenase: C629_11905, C629_12110.
2-Methylbenzyl alcohol <=> 2-Methylbenzaldehyde. 2-Methylbenzyl alcohol + NAD+ <=> 2-Methylbenzaldehyde + NADH + H+ (R05348, EC 1.1.1.90). Catalysed by aryl-alcohol dehydrogenase: C629_11905, C629_12110.
3-Methylbenzyl alcohol <=> 3-Methylbenzaldehyde. 3-Methylbenzyl alcohol + NAD+ <=> 3-Methylbenzaldehyde + NADH + H+ (R05347, EC 1.1.1.90). Catalysed by aryl-alcohol dehydrogenase: C629_11905, C629_12110.
L-Leucine <=> 4-Methyl-2-oxopentanoate. L-Leucine + 2-Oxoglutarate <=> 4-Methyl-2-oxopentanoate + L-Glutamate (R01090, EC 2.6.1.42). Catalysed by branched-chain amino acid aminotransferase: C629_10680.
Pyruvate <=> L-Alanine. L-Alanine + 2-Oxoglutarate <=> Pyruvate + L-Glutamate (R00258, EC 2.6.1.2). Catalysed by alanine-synthesizing transaminase: C629_13950.
Anthraniloyl-CoA <=> 2-Methylquinolin-4-ol. Anthraniloyl-CoA + 2 Malonyl-CoA <=> 2-Methylquinolin-4-ol + 3 CO2 + 3 CoA (R12049, EC 2.3.1.-). Catalysed by acyl carrier protein: C629_10905.
Indoleglycerol phosphate <=> Indole. Indoleglycerol phosphate <=> Indole + D-Glyceraldehyde 3-phosphate (R02340, EC 4.2.1.20). Catalysed by tryptophan synthase alpha chain: trpA; tryptophan synthase beta chain: C629_14900.
L-2-Amino-6-oxoheptanedioate <=> meso-2,6-Diaminoheptanedioate. meso-2,6-Diaminoheptanedioate + NADP+ + H2O <=> L-2-Amino-6-oxoheptanedioate + Ammonia + NADPH + H+ (R02755, EC 1.4.1.16). Catalysed by diaminopimelate dehydrogenase: C629_12880.
5,10-Methylenetetrahydrofolate <=> 5-Methyltetrahydrofolate. 5-Methyltetrahydrofolate + NAD+ <=> 5,10-Methylenetetrahydrofolate + NADH + H+ (R07168, EC 1.5.1.54). Catalysed by methylenetetrahydrofolate reductase (NADH): C629_10520.
2-Oxo-3-hydroxy-4-phosphobutanoate <=> O-Phospho-4-hydroxy-L-threonine. O-Phospho-4-hydroxy-L-threonine + 2-Oxoglutarate <=> 2-Oxo-3-hydroxy-4-phosphobutanoate + L-Glutamate (R05085, EC 2.6.1.52). Catalysed by phosphoserine aminotransferase: C629_05055.
O-Phospho-L-serine <=> N-[(2S)-2-Amino-2-carboxyethyl]-L-glutamate. O-Phospho-L-serine + L-Glutamate <=> N-[(2S)-2-Amino-2-carboxyethyl]-L-glutamate + Orthophosphate (R11705, EC 2.5.1.140). Catalysed by N-(2-amino-2-carboxyethyl)-L-glutamate synthase: C629_10340.
Thiamin monophosphate <=> Thiamine. Thiamin monophosphate + H2O <=> Thiamine + Orthophosphate (R02135, EC 3.1.3.1, 3.1.3.100). Catalysed by alkaline phosphatase: C629_12060; ribosome biogenesis GTPase / thiamine phosphate phosphatase: C629_04595.
2-trans,6-trans-Farnesal <=> Farnesoic acid. 2-trans,6-trans-Farnesal + NAD+ + H2O <=> Farnesoic acid + NADH + H+ (R08146, EC 1.2.1.3). Catalysed by aldehyde dehydrogenase (NAD+): C629_00790, C629_00820, C629_03350, C629_11910, C629_13120.
L-Threonine <=> 2-Oxobutanoate. L-Threonine <=> 2-Oxobutanoate + Ammonia (R00996, EC 4.3.1.19). Catalysed by threonine dehydratase: C629_10295.
S-Adenosyl-L-homocysteine <=> S-Ribosyl-L-homocysteine. S-Adenosyl-L-homocysteine + H2O <=> S-Ribosyl-L-homocysteine + Adenine (R00194, EC 3.2.2.9). Catalysed by adenosylhomocysteine nucleosidase: C629_13720.
Ammonia <=> L-Glutamine. ATP + L-Glutamate + Ammonia <=> ADP + Orthophosphate + L-Glutamine (R00253, EC 6.3.1.2). Catalysed by glutamine synthetase: C629_10735, C629_10800.
(2R)-3-Sulfolactate <=> 3-Sulfopyruvate. (2R)-3-Sulfolactate + NAD+ <=> 3-Sulfopyruvate + NADH + H+ (R07136, EC 1.1.1.37). Catalysed by malate dehydrogenase: C629_11565.
3-Oxopropanoate <=> Acetyl-CoA. 3-Oxopropanoate + CoA + NAD+ <=> Acetyl-CoA + CO2 + NADH + H+ (R00705, EC 1.2.1.18, 1.2.1.27). Catalysed by malonate-semialdehyde dehydrogenase (acetylating) / methylmalonate-semialdehyde dehydrogenase: C629_01135.
3-Oxopropanoate <=> Acetyl-CoA. 3-Oxopropanoate + CoA + NADP+ <=> Acetyl-CoA + CO2 + NADPH + H+ (R00706, EC 1.2.1.18). Catalysed by malonate-semialdehyde dehydrogenase (acetylating) / methylmalonate-semialdehyde dehydrogenase: C629_01135.
O-Phospho-L-homoserine <=> L-Threonine. O-Phospho-L-homoserine + H2O <=> L-Threonine + Orthophosphate (R01466, EC 4.2.3.1). Catalysed by threonine synthase: C629_10765.
Ascorbate <=> L-Ascorbate 6-phosphate. Protein N(pi)-phospho-L-histidine + Ascorbate <=> Protein histidine + L-Ascorbate 6-phosphate (R07671, EC 2.7.1.194). Catalysed by ascorbate PTS system EIIA or EIIAB component: C629_14915; ascorbate PTS system EIIC component: ulaA (C629_14910).
D-Galacturonate <=> D-Tagaturonate (R01983, EC 5.3.1.12). Catalysed by glucuronate isomerase: C629_12215.
3-Aminopropanal <=> beta-Alanine. 3-Aminopropanal + NAD+ + H2O <=> beta-Alanine + NADH + H+ (R00904, EC 1.2.1.3). Catalysed by aldehyde dehydrogenase (NAD+): C629_00790, C629_00820, C629_03350, C629_11910, C629_13120.
8-Amino-7-(carboxyamino)nonanoate <=> Dethiobiotin. 8-Amino-7-(carboxyamino)nonanoate + ATP <=> Dethiobiotin + ADP + Orthophosphate (R12934, EC 6.3.3.3). Catalysed by dethiobiotin synthetase: bioD.
L-Glutamate + L-Cysteine <=> gamma-L-Glutamyl-L-cysteine. ATP + L-Glutamate + L-Cysteine <=> ADP + Orthophosphate + gamma-L-Glutamyl-L-cysteine (R00894, EC 6.3.2.2). Catalysed by glutamate---cysteine ligase / carboxylate-amine ligase: C629_13445.
UDP-N-acetyl-alpha-D-glucosamine <=> UDP-N-acetyl-2-amino-2-deoxy-D-glucuronate. UDP-N-acetyl-alpha-D-glucosamine + 2 NAD+ + H2O <=> UDP-N-acetyl-2-amino-2-deoxy-D-glucuronate + 2 NADH + 2 H+ (R00421, EC 1.1.1.136). Catalysed by UDP-N-acetyl-D-glucosamine dehydrogenase: C629_02175.
UDP-N-acetyl-2-amino-2-deoxy-D-glucuronate <=> UDP-2-acetamido-2-deoxy-alpha-D-ribo-hex-3-uluronate. UDP-N-acetyl-2-amino-2-deoxy-D-glucuronate + NAD+ <=> UDP-2-acetamido-2-deoxy-alpha-D-ribo-hex-3-uluronate + NADH + H+ (R10140, EC 1.1.1.335). Catalysed by UDP-N-acetyl-2-amino-2-deoxyglucuronate dehydrogenase: C629_12530, C629_12965.
1D-myo-Inositol 3-phosphate <=> myo-Inositol. 1D-myo-Inositol 3-phosphate + H2O <=> myo-Inositol + Orthophosphate (R01187, EC 3.1.3.25). Catalysed by myo-inositol-1(or 4)-monophosphatase: C629_09230, C629_10140.
N4-Acetylaminobutanal <=> 4-Acetamidobutanoate. N4-Acetylaminobutanal + NAD+ + H2O <=> 4-Acetamidobutanoate + NADH + H+ (R05050, EC 1.2.1.3). Catalysed by aldehyde dehydrogenase (NAD+): C629_00790, C629_00820, C629_03350, C629_11910, C629_13120.
Dihydrolipoylprotein <=> Lipoylprotein. Dihydrolipoylprotein + NAD+ <=> Lipoylprotein + NADH + H+ (R03815, EC 1.8.1.4). Catalysed by dihydrolipoyl dehydrogenase: C629_02200.
alpha-D-Galactose <=> alpha-D-Galactose 1-phosphate. ATP + alpha-D-Galactose <=> ADP + alpha-D-Galactose 1-phosphate (R01092, EC 2.7.1.6). Catalysed by galactokinase: C629_10820.
1-Acyl-sn-glycerol 3-phosphate <=> Phosphatidate. Phosphatidate + CoA <=> 1-Acyl-sn-glycerol 3-phosphate + Acyl-CoA (R02241, EC 2.3.1.51). Catalysed by 1-acyl-sn-glycerol-3-phosphate acyltransferase: C629_10585.
1,2-Diacyl-sn-glycerol <=> Triacylglycerol. Triacylglycerol + CoA <=> 1,2-Diacyl-sn-glycerol + Acyl-CoA (R02251, EC 2.3.1.20). Catalysed by diacylglycerol O-acyltransferase / trehalose O-mycolyltransferase / mycolyltransferase Ag85: C629_14120.
2,5-Dioxopentanoate <=> 2-Oxoglutarate. 2,5-Dioxopentanoate + NADP+ + H2O <=> 2-Oxoglutarate + NADPH + H+ (R00264, EC 1.2.1.26, 1.2.1.3). Catalysed by aldehyde dehydrogenase (NAD+): C629_00790, C629_00820, C629_03350, C629_11910, C629_13120; 2,5-dioxopentanoate dehydrogenase: C629_02635.
(S)-1-Pyrroline-5-carboxylate <=> L-Proline. L-Proline + NAD+ <=> (S)-1-Pyrroline-5-carboxylate + NADH + H+ (R01248, EC 1.5.1.2). Catalysed by pyrroline-5-carboxylate reductase: C629_02415.
N-Acetylmuramic acid 6-phosphate <=> N-Acetylmuramate. N-Acetylmuramic acid 6-phosphate + H2O <=> N-Acetylmuramate + Orthophosphate (R11785, EC 3.1.3.105). Catalysed by N-acetyl-D-muramate 6-phosphate phosphatase: C629_01220.
Benzyl alcohol <=> Benzaldehyde. Benzyl alcohol + NAD+ <=> Benzaldehyde + NADH + H+ (R01763, EC 1.1.1.90). Catalysed by aryl-alcohol dehydrogenase: C629_11905, C629_12110.
Phosphatidate <=> CDP-diacylglycerol. CTP + Phosphatidate <=> Diphosphate + CDP-diacylglycerol (R01799, EC 2.7.7.41). Catalysed by phosphatidate cytidylyltransferase: C629_09790.
L-Arogenate <=> L-Phenylalanine. L-Arogenate <=> L-Phenylalanine + H2O + CO2 (R00691, EC 4.2.1.51). Catalysed by prephenate dehydratase: C629_14215.
Hexadecanoic acid <=> Palmitoyl-CoA. ATP + Hexadecanoic acid + CoA <=> AMP + Palmitoyl-CoA + Diphosphate (R01280, EC 6.2.1.3). Catalysed by long-chain-fatty-acid---CoA ligase: C629_02365, C629_11105, C629_15095.
D-Ribose 5-phosphate <=> 5-Phospho-alpha-D-ribose 1-diphosphate. ATP + D-Ribose 5-phosphate <=> AMP + 5-Phospho-alpha-D-ribose 1-diphosphate (R01049, EC 2.7.6.1). Catalysed by ribose-phosphate pyrophosphokinase: C629_05560.
D-Ribose 5-phosphate + D-Glyceraldehyde 3-phosphate + L-Glutamine <=> Pyridoxal phosphate. D-Ribose 5-phosphate + D-Glyceraldehyde 3-phosphate + L-Glutamine <=> Pyridoxal phosphate + L-Glutamate + 3 H2O + Orthophosphate (R10089, EC 4.3.3.6). Catalysed by pyridoxal 5'-phosphate synthase pdxS subunit: C629_04730; pyridoxal 5'-phosphate synthase pdxT subunit: C629_04735.
2-Oxoadipate <=> Glutaryl-CoA. 2-Oxoadipate + CoA + NAD+ <=> Glutaryl-CoA + CO2 + NADH + H+ (R01933, EC 1.2.1.-). Catalysed by dihydrolipoyl dehydrogenase: C629_02200.
3-Dehydroshikimate <=> 3,4-Dihydroxybenzoate. 3-Dehydroshikimate <=> 3,4-Dihydroxybenzoate + H2O (R01627, EC 4.2.1.118). Catalysed by 3-dehydroshikimate dehydratase: C629_02465.
Malonyl-[acyl-carrier protein] + Hexadecanoyl-[acp] <=> 3-Oxostearoyl-[acp]. Hexadecanoyl-[acp] + Malonyl-[acyl-carrier protein] <=> 3-Oxostearoyl-[acp] + Acyl-carrier protein + CO2 (R07762, EC 2.3.1.-). Catalysed by fatty acid synthase, bacteria type: C629_05095, C629_12270.
3-Oxostearoyl-[acp] <=> (3R)-3-Hydroxyoctadecanoyl-[acyl-carrier protein]. 3-Oxostearoyl-[acp] + NADPH + H+ <=> (3R)-3-Hydroxyoctadecanoyl-[acyl-carrier protein] + NADP+ (R07763, EC 1.1.1.100, 2.3.1.-). Catalysed by 3-oxoacyl-[acyl-carrier protein] reductase: fabG, C629_11740, C629_15120; fatty acid synthase, bacteria type: C629_05095, C629_12270.
(3R)-3-Hydroxyoctadecanoyl-[acyl-carrier protein] <=> (2E)-Octadecenoyl-[acp]. (3R)-3-Hydroxyoctadecanoyl-[acyl-carrier protein] <=> (2E)-Octadecenoyl-[acp] + H2O (R07764, EC 2.3.1.-). Catalysed by fatty acid synthase, bacteria type: C629_05095, C629_12270.
(2E)-Octadecenoyl-[acp] <=> Octadecanoyl-[acyl-carrier protein]. (2E)-Octadecenoyl-[acp] + NADH + H+ <=> Octadecanoyl-[acyl-carrier protein] + NAD+ (R07765, EC 2.3.1.-). Catalysed by fatty acid synthase, bacteria type: C629_05095, C629_12270.
Octanoic acid <=> [Lipoyl-carrier protein E2]-N6-octanoyl-L-lysine. ATP + Octanoic acid + Lipoyl-carrier protein E2 <=> [Lipoyl-carrier protein E2]-N6-octanoyl-L-lysine + AMP + Diphosphate (R12429, EC 6.3.1.20). Catalysed by lipoate---protein ligase: C629_06150.
Retinol <=> Retinal. Retinol + NAD+ <=> Retinal + NADH + H+ (R02124, EC 1.1.1.1). Catalysed by S-(hydroxymethyl)glutathione dehydrogenase / alcohol dehydrogenase: C629_00825; alcohol dehydrogenase, propanol-preferring: C629_13735.
CoA <=> Acyl-carrier protein. CoA + Apo-[acyl-carrier protein] <=> Adenosine 3',5'-bisphosphate + Acyl-carrier protein (R01625, EC 2.7.8.7). Catalysed by holo-[acyl-carrier protein] synthase: acpS (C629_12260).
Hexadecanoyl-[acp] <=> Palmitoyl-CoA. Hexadecanoyl-[acp] + CoA <=> Palmitoyl-CoA + Acyl-carrier protein (R10700, EC 2.3.1.-). Catalysed by fatty acid synthase, bacteria type: C629_05095, C629_12270.
Acetoacetyl-CoA <=> Acetoacetate. Succinyl-CoA + Acetoacetate <=> Succinate + Acetoacetyl-CoA (R00410, EC 2.8.3.5). Catalysed by 3-oxoacid CoA-transferase subunit A: C629_11615; 3-oxoacid CoA-transferase subunit B: C629_11610.
Acetoacetyl-CoA <=> Acetoacetate. ATP + Acetoacetate + CoA <=> AMP + Diphosphate + Acetoacetyl-CoA (R01357, EC 6.2.1.16). Catalysed by acetoacetyl-CoA synthetase: C629_15055.
Acetoacetyl-CoA <=> (S)-3-Hydroxybutanoyl-CoA. (S)-3-Hydroxybutanoyl-CoA + NADP+ <=> Acetoacetyl-CoA + NADPH + H+ (R01976, EC 1.1.1.157). Catalysed by 3-hydroxybutyryl-CoA dehydrogenase: C629_03330.
3-Oxopropanoate <=> beta-Alanine. beta-Alanine + 2-Oxoglutarate <=> 3-Oxopropanoate + L-Glutamate (R00908, EC 2.6.1.19, 2.6.1.55). Catalysed by 4-aminobutyrate aminotransferase / (S)-3-amino-2-methylpropionate transaminase / 5-aminovalerate transaminase: C629_02970; taurine---2-oxoglutarate transaminase: C629_11970.
Propanoyl-CoA <=> Propanoyl phosphate. Propanoyl-CoA + Orthophosphate <=> Propanoyl phosphate + CoA (R00921, EC 2.3.1.8). Catalysed by phosphate acetyltransferase: eutD.
2-Chloro-3-oxoadipate <=> 2,5-Dichloro-4-oxohex-2-enedioate. 2,5-Dichloro-4-oxohex-2-enedioate + 2 NADH + 2 H+ <=> 2-Chloro-3-oxoadipate + Hydrochloric acid + 2 NAD+ (R06848, EC 1.3.1.32). Catalysed by maleylacetate reductase: C629_06620, C629_15005.
Fumarate <=> L-Aspartate. L-Aspartate <=> Fumarate + Ammonia (R00490, EC 4.3.1.1). Catalysed by aspartate ammonia-lyase: aspA (C629_08325), C629_14310.
L-Glutamate <=> L-Glutamine. L-Glutamine + H2O <=> L-Glutamate + Ammonia (R00256, EC 3.5.1.2, 6.3.5.5). Catalysed by glutaminase: C629_12205; carbamoyl-phosphate synthase large subunit: carB; carbamoyl-phosphate synthase small subunit: C629_08815; phosphoribosylformylglycinamidine synthase subunit PurQ / glutaminase: C629_12720.
L-Glutamate <=> D-Glutamate (R00260, EC 5.1.1.3). Catalysed by glutamate racemase: C629_12345.
2-Oxoglutarate <=> L-Glutamate. 2 L-Glutamate + NADP+ <=> L-Glutamine + 2-Oxoglutarate + NADPH + H+ (R00114, EC 1.4.1.13). Catalysed by glutamate synthase (NADPH) large chain: C629_01270; glutamate synthase (NADPH) small chain: gltD.
L-Glutamate <=> (S)-1-Pyrroline-5-carboxylate. (S)-1-Pyrroline-5-carboxylate + NAD+ + 2 H2O <=> L-Glutamate + NADH + H+ (R00707, EC 1.2.1.88). Catalysed by RHH-type transcriptional regulator, proline utilization regulon repressor / proline dehydrogenase / delta 1-pyrroline-5-carboxylate dehydrogenase: C629_00700.
2-Oxoglutarate <=> L-Glutamate. L-Glutamate + NAD+ + H2O <=> 2-Oxoglutarate + Ammonia + NADH + H+ (R00243, EC 1.4.1.3). Catalysed by glutamate dehydrogenase (NAD(P)+): C629_14400.
L-erythro-4-Hydroxyglutamate <=> L-1-Pyrroline-3-hydroxy-5-carboxylate. L-1-Pyrroline-3-hydroxy-5-carboxylate + NAD+ + 2 H2O <=> L-erythro-4-Hydroxyglutamate + NADH + H+ (R04444, EC 1.2.1.88). Catalysed by RHH-type transcriptional regulator, proline utilization regulon repressor / proline dehydrogenase / delta 1-pyrroline-5-carboxylate dehydrogenase: C629_00700.
L-erythro-4-Hydroxyglutamate <=> L-1-Pyrroline-3-hydroxy-5-carboxylate. L-1-Pyrroline-3-hydroxy-5-carboxylate + NADP+ + 2 H2O <=> L-erythro-4-Hydroxyglutamate + NADPH + H+ (R04445, EC 1.2.1.88). Catalysed by RHH-type transcriptional regulator, proline utilization regulon repressor / proline dehydrogenase / delta 1-pyrroline-5-carboxylate dehydrogenase: C629_00700.
L-erythro-4-Hydroxyglutamate <=> L-4-Hydroxyglutamate semialdehyde. L-erythro-4-Hydroxyglutamate + NADH + H+ <=> L-4-Hydroxyglutamate semialdehyde + NAD+ + H2O (R05051, EC 1.2.1.88). Catalysed by RHH-type transcriptional regulator, proline utilization regulon repressor / proline dehydrogenase / delta 1-pyrroline-5-carboxylate dehydrogenase: C629_00700.
Pyridoxine <=> Pyridoxine phosphate. ATP + Pyridoxine <=> ADP + Pyridoxine phosphate (R01909, EC 2.7.1.35). Catalysed by pyridoxine kinase: C629_05415, C629_15165.
Hydroxypyruvate <=> 2-Hydroxy-3-oxopropanoate (R01394, EC 5.3.1.22). Catalysed by hydroxypyruvate isomerase: C629_10210.
Pyruvate <=> (S)-Lactate. (S)-Lactate + 2 Ferricytochrome c <=> Pyruvate + 2 Ferrocytochrome c + 2 H+ (R00196, EC 1.1.2.3). Catalysed by L-lactate dehydrogenase (cytochrome): C629_14365.
Acetaldehyde <=> Acetate. Acetaldehyde + NAD+ + H2O <=> Acetate + NADH + H+ (R00710, EC 1.2.1.3). Catalysed by aldehyde dehydrogenase (NAD+): C629_00790, C629_00820, C629_03350, C629_11910, C629_13120.
Acetaldehyde <=> Acetate. Acetaldehyde + NADP+ + H2O <=> Acetate + NADPH + H+ (R00711, EC 1.2.1.-). Catalysed by aldehyde dehydrogenase: C629_13690.
Acetyl phosphate <=> Acetate. Acetyl phosphate + H2O <=> Acetate + Orthophosphate (R00317, EC 3.6.1.7). Catalysed by acylphosphatase: C629_10020.
Pyruvate <=> Acetyl-CoA. Pyruvate + CoA + NAD+ <=> Acetyl-CoA + CO2 + NADH + H+ (R00209, EC 1.2.1.104). Catalysed by pyruvate dehydrogenase E1 component: aceE (C629_10870); dihydrolipoyl dehydrogenase: C629_02200; pyruvate dehydrogenase E2 component (dihydrolipoyllysine-residue acetyltransferase): aceF (C629_10695).
Pyruvate <=> (S)-Lactate. (S)-Lactate + NAD+ <=> Pyruvate + NADH + H+ (R00703, EC 1.1.1.27). Catalysed by L-lactate dehydrogenase: ldh (C629_14325).
Pyruvate <=> L-Cysteine. L-Cysteine + H2O <=> Hydrogen sulfide + Pyruvate + Ammonia (R00782, EC 4.4.1.13). Catalysed by cysteine-S-conjugate beta-lyase: C629_11170.
L-Cystine <=> Thiocysteine. L-Cystine + H2O <=> Pyruvate + Ammonia + Thiocysteine (R02408, EC 4.4.1.13). Catalysed by cysteine-S-conjugate beta-lyase: C629_11170.
D-Alanine <=> D-Alanyl-D-alanine. ATP + 2 D-Alanine <=> ADP + Orthophosphate + D-Alanyl-D-alanine (R01150, EC 6.3.2.4). Catalysed by D-alanine-D-alanine ligase: ddl (C629_07410).
Pyruvate <=> Mercaptopyruvate. Mercaptopyruvate + Thioredoxin <=> Hydrogen sulfide + Pyruvate + Thioredoxin disulfide (R03105, EC 2.8.1.2). Catalysed by thiosulfate/3-mercaptopyruvate sulfurtransferase: C629_04325, C629_07925, C629_13610.
Pyruvate <=> Acetate. Pyruvate + Ubiquinone + H2O <=> Acetate + Ubiquinol + CO2 (R03145, EC 1.2.5.1). Catalysed by pyruvate dehydrogenase (quinone): C629_12825.
L-Cysteine + [Enzyme]-cysteine <=> [Enzyme]-S-sulfanylcysteine. [Enzyme]-cysteine + L-Cysteine <=> [Enzyme]-S-sulfanylcysteine + L-Alanine (R07460, EC 2.8.1.7). Catalysed by cysteine desulfurase: C629_06115, C629_06980.
Taurine <=> Sulfoacetaldehyde. Taurine + 2-Oxoglutarate <=> Sulfoacetaldehyde + L-Glutamate (R01684, EC 2.6.1.55). Catalysed by taurine---2-oxoglutarate transaminase: C629_11970.
Phosphoenolpyruvate <=> Pyruvate. Nucleoside triphosphate + Pyruvate <=> NDP + Phosphoenolpyruvate (R02320, EC 2.7.1.40). Catalysed by pyruvate kinase: C629_10110, C629_14320.
2-Oxoglutarate <=> Succinyl-CoA. 2-Oxoglutarate + CoA + NAD+ <=> Succinyl-CoA + CO2 + NADH + H+ (R08549, EC 1.2.1.105). Catalysed by dihydrolipoyl dehydrogenase: C629_02200; multifunctional 2-oxoglutarate metabolism enzyme: kgd.
D-Glutamate <=> D-Glutamine. D-Glutamine + H2O <=> D-Glutamate + Ammonia (R01579, EC 3.5.1.2). Catalysed by glutaminase: C629_12205; phosphoribosylformylglycinamidine synthase subunit PurQ / glutaminase: C629_12720.
Succinate semialdehyde <=> 2,4-Dihydroxyhept-2-enedioate. Succinate semialdehyde + Pyruvate <=> 2,4-Dihydroxyhept-2-enedioate (R01647, EC 4.1.2.52). Catalysed by 4-hydroxy-2-oxoheptanedioate aldolase: C629_00765.
2-Hydroxy-6-oxoocta-2,4,7-trienoate <=> 3-Vinylcatechol. 3-Vinylcatechol + Oxygen <=> 2-Hydroxy-6-oxoocta-2,4,7-trienoate (R05404, EC 1.13.11.2). Catalysed by catechol 2,3-dioxygenase: C629_10105.
(S)-Methylmalonate semialdehyde <=> Propanoyl-CoA. (S)-Methylmalonate semialdehyde + CoA + NAD+ <=> Propanoyl-CoA + CO2 + NADH + H+ (R00935, EC 1.2.1.27). Catalysed by malonate-semialdehyde dehydrogenase (acetylating) / methylmalonate-semialdehyde dehydrogenase: C629_01135.
(S)-Methylmalonate semialdehyde <=> Methylmalonate. (S)-Methylmalonate semialdehyde + NAD+ + H2O <=> Methylmalonate + NADH + H+ (R03869, EC 1.2.1.3). Catalysed by aldehyde dehydrogenase (NAD+): C629_00790, C629_00820, C629_03350, C629_11910, C629_13120.
(S)-Methylmalonate semialdehyde <=> L-3-Aminoisobutanoate. L-3-Aminoisobutanoate + 2-Oxoglutarate <=> (S)-Methylmalonate semialdehyde + L-Glutamate (R04188, EC 2.6.1.22). Catalysed by 4-aminobutyrate aminotransferase / (S)-3-amino-2-methylpropionate transaminase / 5-aminovalerate transaminase: C629_02970.
D-Phenylalanine <=> Phenylpyruvate. D-Phenylalanine + H2O + Quinone <=> Phenylpyruvate + Ammonia + Hydroquinone (R01374, EC 1.4.5.1). Catalysed by D-amino-acid dehydrogenase: C629_14800.
Benzene-1,2,4-triol <=> 2-Maleylacetate. Benzene-1,2,4-triol + Oxygen <=> 2-Maleylacetate (R03891, EC 1.13.11.37). Catalysed by hydroxyquinol 1,2-dioxygenase: C629_06625, C629_15000.
Benzene-1,2,4-triol <=> 3-Hydroxy-cis,cis-muconate. Benzene-1,2,4-triol + Oxygen <=> 3-Hydroxy-cis,cis-muconate (R04061, EC 1.13.11.37). Catalysed by hydroxyquinol 1,2-dioxygenase: C629_06625, C629_15000.
2,5-Dihydroxybenzoate <=> Maleylpyruvate. 2,5-Dihydroxybenzoate + Oxygen <=> Maleylpyruvate (R02656, EC 1.13.11.4). Catalysed by gentisate 1,2-dioxygenase: C629_14850.
Maleylpyruvate <=> 3-Fumarylpyruvate (R03868, EC 5.2.1.4). Catalysed by maleylpyruvate isomerase: C629_14840.
3-Fumarylpyruvate <=> Fumarate + Pyruvate. 3-Fumarylpyruvate + H2O <=> Fumarate + Pyruvate (R01085, EC 3.7.1.5). Catalysed by acylpyruvate hydrolase: C629_14845.
Mandelonitrile <=> Prunasin. Prunasin + H2O <=> Mandelonitrile + D-Glucose (R02558, EC 3.2.1.21). Catalysed by beta-glucosidase: C629_01965.
Prunasin <=> Amygdalin. Prunasin + D-Glucose <=> Amygdalin + H2O (R02985, EC 3.2.1.21). Catalysed by beta-glucosidase: C629_01965.
Quercetin <=> Isoquercitrin. Isoquercitrin + H2O <=> Quercetin + beta-D-Glucose (R13065, EC 3.2.1.21). Catalysed by beta-glucosidase: C629_01965.
Itaconate <=> Itaconyl-CoA. ATP + Itaconate + CoA <=> ADP + Orthophosphate + Itaconyl-CoA (R02404, EC 6.2.1.5). Catalysed by succinyl-CoA synthetase alpha subunit: C629_12595; succinyl-CoA synthetase beta subunit: sucC.
2-Deoxy-5-keto-D-gluconic acid 6-phosphate <=> 2-Deoxy-5-keto-D-gluconic acid. 2-Deoxy-5-keto-D-gluconic acid + ATP <=> 2-Deoxy-5-keto-D-gluconic acid 6-phosphate + ADP (R05661, EC 2.7.1.92). Catalysed by 5-dehydro-2-deoxygluconokinase: C629_01125.
D-Fructose 6-phosphate <=> D-Fructose 1,6-bisphosphate. Diphosphate + D-Fructose 6-phosphate <=> Orthophosphate + D-Fructose 1,6-bisphosphate (R00764, EC 2.7.1.90). Catalysed by ATP-dependent phosphofructokinase / diphosphate-dependent phosphofructokinase: C629_07070.
GTP <=> Guanosine 3'-diphosphate 5'-triphosphate. ATP + GTP <=> AMP + Guanosine 3'-diphosphate 5'-triphosphate (R00429, EC 2.7.6.5). Catalysed by GTP diphosphokinase / guanosine-3',5'-bis(diphosphate) 3'-diphosphatase: C629_09020; GTP pyrophosphokinase: C629_06710, C629_08550.
Guanosine 3'-diphosphate 5'-triphosphate <=> Guanosine 3',5'-bis(diphosphate). Guanosine 3'-diphosphate 5'-triphosphate + H2O <=> Guanosine 3',5'-bis(diphosphate) + Orthophosphate (R03409, EC 3.6.1.11, 3.6.1.40). Catalysed by exopolyphosphatase / guanosine-5'-triphosphate,3'-diphosphate pyrophosphatase: C629_02405, C629_05720.
Guanosine 3',5'-bis(diphosphate) <=> GDP. Guanosine 3',5'-bis(diphosphate) + H2O <=> GDP + Diphosphate (R00336, EC 3.1.7.2). Catalysed by GTP diphosphokinase / guanosine-3',5'-bis(diphosphate) 3'-diphosphatase: C629_09020.
GDP <=> GTP. GTP + Pyruvate <=> GDP + Phosphoenolpyruvate (R00430, EC 2.7.1.40). Catalysed by pyruvate kinase: C629_10110, C629_14320.
GTP <=> 3',5'-Cyclic GMP. GTP <=> 3',5'-Cyclic GMP + Diphosphate (R00434, EC 4.6.1.1). Catalysed by adenylate cyclase: C629_01940.
Guanosine <=> Guanine. Guanosine + H2O <=> Guanine + D-Ribose (R01677, EC 3.2.2.1). Catalysed by purine nucleosidase: C629_13880.
Guanine <=> GMP. GMP + Diphosphate <=> Guanine + 5-Phospho-alpha-D-ribose 1-diphosphate (R01229, EC 2.4.2.8). Catalysed by hypoxanthine phosphoribosyltransferase: C629_13245.
Xanthosine <=> Xanthine. Xanthosine + H2O <=> Xanthine + D-Ribose (R02143, EC 3.2.2.1). Catalysed by purine nucleosidase: C629_13880.
Xanthine <=> Xanthosine 5'-phosphate. Xanthosine 5'-phosphate + Diphosphate <=> Xanthine + 5-Phospho-alpha-D-ribose 1-diphosphate (R02142, EC 2.4.2.8). Catalysed by hypoxanthine phosphoribosyltransferase: C629_13245.
Xanthosine 5'-phosphate <=> Xanthosine. Xanthosine 5'-phosphate + H2O <=> Xanthosine + Orthophosphate (R02719, EC 3.1.3.5). Catalysed by 5'-nucleotidase: C629_00130, C629_02025; 5'-nucleotidase: C629_10910.
dGTP <=> dGMP. dGTP + H2O <=> dGMP + Diphosphate (R01855, EC 3.6.1.-). Catalysed by XTP/dITP diphosphohydrolase: C629_12325.
dGTP <=> Deoxyguanosine. dGTP + H2O <=> Deoxyguanosine + Triphosphate (R01856, EC 3.1.5.1). Catalysed by dGTPase: C629_10990.
Deoxyguanosine <=> dGMP. dGMP + H2O <=> Deoxyguanosine + Orthophosphate (R01968, EC 3.1.3.5). Catalysed by 5'-nucleotidase: C629_00130, C629_02025; 5'-nucleotidase: C629_10910.
Dihydrofolate <=> Folate. Dihydrofolate + NAD+ <=> Folate + NADH + H+ (R02235, EC 1.5.1.3). Catalysed by dihydrofolate reductase: C629_05135.
Folate <=> Tetrahydrofolate. Tetrahydrofolate + 2 NAD+ <=> Folate + 2 NADH + 2 H+ (R00937, EC 1.5.1.3). Catalysed by dihydrofolate reductase: C629_05135.
Tetrahydrofolate <=> 10-Formyltetrahydrofolate. 10-Formyltetrahydrofolate + H2O <=> Formate + Tetrahydrofolate (R00944, EC 3.5.1.10). Catalysed by formyltetrahydrofolate deformylase: purU (C629_02280).
Folinic acid <=> 5,10-Methenyltetrahydrofolate. ATP + Folinic acid + H+ <=> ADP + Orthophosphate + 5,10-Methenyltetrahydrofolate (R02301, EC 6.3.3.2). Catalysed by 5-formyltetrahydrofolate cyclo-ligase: C629_05315.
Tetrahydrofolate <=> 10-Formyltetrahydrofolate. L-Methionyl-tRNA + 10-Formyltetrahydrofolate <=> Tetrahydrofolate + N-Formylmethionyl-tRNA (R03940, EC 2.1.2.9). Catalysed by methionyl-tRNA formyltransferase: fmt (C629_08765).
Tetrahydrofolate <=> 5,10-Methenyltetrahydrofolate. 5'-Phosphoribosylglycinamide + 5,10-Methenyltetrahydrofolate + H2O <=> 5'-Phosphoribosyl-N-formylglycinamide + Tetrahydrofolate (R04326, EC 2.1.2.2). Catalysed by phosphoribosylglycinamide formyltransferase 1: purN.
Folate <=> Tetrahydrofolate. Tetrahydrofolate + 2 NADP+ <=> Folate + 2 NADPH + 2 H+ (R00940, EC 1.5.1.3). Catalysed by dihydrofolate reductase: C629_05135.
